Pathway: Biosynthesis of secondary metabolites - Parabacteroides goldsteinii (part 1 of 2)
KEGG pathway pgol01110
Organism: Parabacteroides goldsteinii (Prokaryotes > Bacteria > Bacteroidota > Parabacteroides)
Genes are placed on KEGG's reference pathway by orthology. The organism may not use every step.
Class: Pathway map

Valine/isoleucine biosynthesis, pyruvate => valine / 2-oxobutanoate => isoleucine (module M00019, complete in this genome):
1) Pyruvate <=> (S)-2-Acetolactate. (S)-2-Acetolactate + CO2 <=> 2 Pyruvate (R00226, EC 2.2.1.6). Catalysed by acetolactate synthase I/II/III large subunit: ilvB (K6V26_16410); acetolactate synthase I/III small subunit: ilvN (K6V26_16405).
2) (S)-2-Acetolactate <=> 3-Hydroxy-3-methyl-2-oxobutanoic acid (R05071, EC 1.1.1.86). Catalysed by ketol-acid reductoisomerase: ilvC (K6V26_16395).
3) 3-Hydroxy-3-methyl-2-oxobutanoic acid <=> (R)-2,3-Dihydroxy-3-methylbutanoate. (R)-2,3-Dihydroxy-3-methylbutanoate + NADP+ <=> 3-Hydroxy-3-methyl-2-oxobutanoic acid + NADPH + H+ (R04440, EC 1.1.1.86). Catalysed by ketol-acid reductoisomerase: ilvC.
  Alternative to steps 2-3: (S)-2-Acetolactate => (R)-2,3-Dihydroxy-3-methylbutanoate. (R)-2,3-Dihydroxy-3-methylbutanoate + NADP+ <=> (S)-2-Acetolactate + NADPH + H+ (R04439, EC 1.1.1.86). Catalysed by ketol-acid reductoisomerase: ilvC.
4) (R)-2,3-Dihydroxy-3-methylbutanoate <=> 3-Methyl-2-oxobutanoic acid. (R)-2,3-Dihydroxy-3-methylbutanoate <=> 3-Methyl-2-oxobutanoic acid + H2O (R04441, EC 4.2.1.9). Catalysed by dihydroxy-acid dehydratase: K6V26_05505, ilvD (K6V26_16415).
5) 3-Methyl-2-oxobutanoic acid <=> L-Valine. L-Valine + 2-Oxoglutarate <=> 3-Methyl-2-oxobutanoic acid + L-Glutamate (R01214, EC 2.6.1.42). Catalysed by branched-chain amino acid aminotransferase: K6V26_12685.
6) New starting compound: 2-Oxobutanoate <=> (S)-2-Aceto-2-hydroxybutanoate. Pyruvate + 2-Oxobutanoate <=> (S)-2-Aceto-2-hydroxybutanoate + CO2 (R08648, EC 2.2.1.6). Catalysed by acetolactate synthase I/II/III large subunit: ilvB; acetolactate synthase I/III small subunit: ilvN.
7) (S)-2-Aceto-2-hydroxybutanoate <=> (R)-3-Hydroxy-3-methyl-2-oxopentanoate (R05069, EC 1.1.1.86). Catalysed by ketol-acid reductoisomerase: ilvC.
8) (R)-3-Hydroxy-3-methyl-2-oxopentanoate <=> (R)-2,3-Dihydroxy-3-methylpentanoate. (R)-2,3-Dihydroxy-3-methylpentanoate + NADP+ <=> (R)-3-Hydroxy-3-methyl-2-oxopentanoate + NADPH + H+ (R05068, EC 1.1.1.86). Catalysed by ketol-acid reductoisomerase: ilvC.
9) (R)-2,3-Dihydroxy-3-methylpentanoate <=> (S)-3-Methyl-2-oxopentanoic acid. (R)-2,3-Dihydroxy-3-methylpentanoate <=> (S)-3-Methyl-2-oxopentanoic acid + H2O (R05070, EC 4.2.1.9). Catalysed by dihydroxy-acid dehydratase: K6V26_05505, ilvD.
10) (S)-3-Methyl-2-oxopentanoic acid <=> L-Isoleucine. L-Isoleucine + 2-Oxoglutarate <=> (S)-3-Methyl-2-oxopentanoic acid + L-Glutamate (R02199, EC 2.6.1.42). Catalysed by branched-chain amino acid aminotransferase: K6V26_12685.

Histidine biosynthesis, PRPP => histidine (module M00026, complete in this genome):
1) 5-Phospho-alpha-D-ribose 1-diphosphate <=> 1-(5-Phospho-D-ribosyl)-ATP. 1-(5-Phospho-D-ribosyl)-ATP + Diphosphate <=> ATP + 5-Phospho-alpha-D-ribose 1-diphosphate (R01071, EC 2.4.2.17). Catalysed by ATP phosphoribosyltransferase: hisG (K6V26_09960).
2) 1-(5-Phospho-D-ribosyl)-ATP <=> Phosphoribosyl-AMP. 1-(5-Phospho-D-ribosyl)-ATP + H2O <=> Phosphoribosyl-AMP + Diphosphate (R04035, EC 3.6.1.31). Catalysed by phosphoribosyl-AMP cyclohydrolase / phosphoribosyl-ATP pyrophosphohydrolase: K6V26_15725.
3) Phosphoribosyl-AMP <=> 5-(5-Phospho-D-ribosylaminoformimino)-1-(5-phosphoribosyl)-imidazole-4-carboxamide. Phosphoribosyl-AMP + H2O <=> 5-(5-Phospho-D-ribosylaminoformimino)-1-(5-phosphoribosyl)-imidazole-4-carboxamide (R04037, EC 3.5.4.19). Catalysed by phosphoribosyl-AMP cyclohydrolase / phosphoribosyl-ATP pyrophosphohydrolase: K6V26_15725.
4) 5-(5-Phospho-D-ribosylaminoformimino)-1-(5-phosphoribosyl)-imidazole-4-carboxamide <=> N-(5'-Phospho-D-1'-ribulosylformimino)-5-amino-1-(5''-phospho-D-ribosyl)-4-imidazolecarboxamide (R04640, EC 5.3.1.16). Catalysed by phosphoribosylformimino-5-aminoimidazole carboxamide ribotide isomerase: hisA (K6V26_15735).
5) N-(5'-Phospho-D-1'-ribulosylformimino)-5-amino-1-(5''-phospho-D-ribosyl)-4-imidazolecarboxamide <=> D-erythro-1-(Imidazol-4-yl)glycerol 3-phosphate. N-(5'-Phospho-D-1'-ribulosylformimino)-5-amino-1-(5''-phospho-D-ribosyl)-4-imidazolecarboxamide + L-Glutamine <=> D-erythro-1-(Imidazol-4-yl)glycerol 3-phosphate + 1-(5'-Phosphoribosyl)-5-amino-4-imidazolecarboxamide + L-Glutamate (R04558, EC 4.3.2.10). Catalysed by imidazole glycerol-phosphate synthase subunit HisF: hisF (K6V26_15730); imidazole glycerol-phosphate synthase subunit HisH: hisH (K6V26_15740).
6) D-erythro-1-(Imidazol-4-yl)glycerol 3-phosphate <=> 3-(Imidazol-4-yl)-2-oxopropyl phosphate. D-erythro-1-(Imidazol-4-yl)glycerol 3-phosphate <=> 3-(Imidazol-4-yl)-2-oxopropyl phosphate + H2O (R03457, EC 4.2.1.19). Catalysed by imidazoleglycerol-phosphate dehydratase / histidinol-phosphatase: hisB (K6V26_09945).
7) 3-(Imidazol-4-yl)-2-oxopropyl phosphate <=> L-Histidinol phosphate. L-Histidinol phosphate + 2-Oxoglutarate <=> 3-(Imidazol-4-yl)-2-oxopropyl phosphate + L-Glutamate (R03243, EC 2.6.1.9). Catalysed by histidinol-phosphate aminotransferase: hisC (K6V26_09950).
8) L-Histidinol phosphate <=> L-Histidinol. L-Histidinol phosphate + H2O <=> L-Histidinol + Orthophosphate (R03013, EC 3.1.3.15). Catalysed by imidazoleglycerol-phosphate dehydratase / histidinol-phosphatase: hisB; histidinol-phosphatase (PHP family): K6V26_11265.
9) L-Histidinol <=> L-Histidinal. L-Histidinol + NAD+ <=> L-Histidinal + NADH + H+ (R03012, EC 1.1.1.23). Catalysed by histidinol dehydrogenase: hisD (K6V26_09955).
10) L-Histidinal <=> L-Histidine. L-Histidinal + H2O + NAD+ <=> L-Histidine + NADH + H+ (R01163, EC 1.1.1.23). Catalysed by histidinol dehydrogenase: hisD.

Riboflavin biosynthesis, plants and bacteria, GTP => riboflavin/FMN/FAD (module M00125, complete in this genome):
1) GTP <=> 2,5-Diamino-6-(5-phospho-D-ribosylamino)pyrimidin-4(3H)-one. GTP + 4 H2O <=> Formate + 2,5-Diamino-6-(5-phospho-D-ribosylamino)pyrimidin-4(3H)-one + 2 Orthophosphate (R00425, EC 3.5.4.25). Catalysed by 3,4-dihydroxy 2-butanone 4-phosphate synthase / GTP cyclohydrolase II: K6V26_18970.
2) 2,5-Diamino-6-(5-phospho-D-ribosylamino)pyrimidin-4(3H)-one <=> 5-Amino-6-(5'-phosphoribosylamino)uracil. 2,5-Diamino-6-(5-phospho-D-ribosylamino)pyrimidin-4(3H)-one + H2O <=> 5-Amino-6-(5'-phosphoribosylamino)uracil + Ammonia (R03459, EC 3.5.4.26). Catalysed by diaminohydroxyphosphoribosylaminopyrimidine deaminase / 5-amino-6-(5-phosphoribosylamino)uracil reductase: ribD (K6V26_17800).
3) 5-Amino-6-(5'-phosphoribosylamino)uracil <=> 5-Amino-6-(5'-phospho-D-ribitylamino)uracil. 5-Amino-6-(5'-phospho-D-ribitylamino)uracil + NADP+ <=> 5-Amino-6-(5'-phosphoribosylamino)uracil + NADPH + H+ (R03458, EC 1.1.1.193). Catalysed by diaminohydroxyphosphoribosylaminopyrimidine deaminase / 5-amino-6-(5-phosphoribosylamino)uracil reductase: ribD.
4) 5-Amino-6-(5'-phospho-D-ribitylamino)uracil <=> 5-Amino-6-(1-D-ribitylamino)uracil. 5-Amino-6-(5'-phospho-D-ribitylamino)uracil + H2O <=> 5-Amino-6-(1-D-ribitylamino)uracil + Orthophosphate (R07280, EC 3.1.3.104). Catalysed by 5-amino-6-(5-phospho-D-ribitylamino)uracil phosphatase: K6V26_03090.
5) New starting compound: D-Ribulose 5-phosphate <=> L-3,4-Dihydroxybutan-2-one 4-phosphate. D-Ribulose 5-phosphate <=> L-3,4-Dihydroxybutan-2-one 4-phosphate + Formate (R07281, EC 4.1.99.12). Catalysed by 3,4-dihydroxy 2-butanone 4-phosphate synthase: ribB (K6V26_24275); 3,4-dihydroxy 2-butanone 4-phosphate synthase / GTP cyclohydrolase II: K6V26_18970.
6) 5-Amino-6-(1-D-ribitylamino)uracil + L-3,4-Dihydroxybutan-2-one 4-phosphate <=> 6,7-Dimethyl-8-(D-ribityl)lumazine. 5-Amino-6-(1-D-ribitylamino)uracil + L-3,4-Dihydroxybutan-2-one 4-phosphate <=> 6,7-Dimethyl-8-(D-ribityl)lumazine + 2 H2O + Orthophosphate (R04457, EC 2.5.1.78). Catalysed by 6,7-dimethyl-8-ribityllumazine synthase: ribH (K6V26_00915).
7) 6,7-Dimethyl-8-(D-ribityl)lumazine <=> Riboflavin. 2 6,7-Dimethyl-8-(D-ribityl)lumazine <=> Riboflavin + 5-Amino-6-(1-D-ribitylamino)uracil (R00066, EC 2.5.1.9). Catalysed by riboflavin synthase: K6V26_13670.
8) Riboflavin <=> FMN. ATP + Riboflavin <=> ADP + FMN (R00549, EC 2.7.1.26). Catalysed by riboflavin kinase / FMN adenylyltransferase: ribF (K6V26_23955).
9) FMN <=> FAD. ATP + FMN <=> Diphosphate + FAD (R00161, EC 2.7.7.2). Catalysed by riboflavin kinase / FMN adenylyltransferase: ribF.

Lysine biosynthesis, DAP aminotransferase pathway, aspartate => lysine (module M00527, complete in this genome):
1) L-Aspartate <=> 4-Phospho-L-aspartate. ATP + L-Aspartate <=> ADP + 4-Phospho-L-aspartate (R00480, EC 2.7.2.4). Catalysed by aspartate kinase: K6V26_02985, K6V26_15715; bifunctional aspartokinase / homoserine dehydrogenase 1: thrA (K6V26_05610).
2) 4-Phospho-L-aspartate <=> L-Aspartate 4-semialdehyde. L-Aspartate 4-semialdehyde + Orthophosphate + NADP+ <=> 4-Phospho-L-aspartate + NADPH + H+ (R02291, EC 1.2.1.11). Catalysed by aspartate-semialdehyde dehydrogenase: K6V26_24910.
3) L-Aspartate 4-semialdehyde <=> (2S,4S)-4-Hydroxy-2,3,4,5-tetrahydrodipicolinate. L-Aspartate 4-semialdehyde + Pyruvate <=> (2S,4S)-4-Hydroxy-2,3,4,5-tetrahydrodipicolinate + H2O (R10147, EC 4.3.3.7). Catalysed by 4-hydroxy-tetrahydrodipicolinate synthase: dapA (K6V26_10110).
4) (2S,4S)-4-Hydroxy-2,3,4,5-tetrahydrodipicolinate <=> 2,3,4,5-Tetrahydrodipicolinate. 2,3,4,5-Tetrahydrodipicolinate + NAD+ + H2O <=> (2S,4S)-4-Hydroxy-2,3,4,5-tetrahydrodipicolinate + NADH + H+ (R04198, EC 1.17.1.8). Catalysed by 4-hydroxy-tetrahydrodipicolinate reductase: dapB (K6V26_21540). Alternatively: 2,3,4,5-Tetrahydrodipicolinate + NADP+ + H2O <=> (2S,4S)-4-Hydroxy-2,3,4,5-tetrahydrodipicolinate + NADPH + H+ (R04199, EC 1.17.1.8). Catalysed by 4-hydroxy-tetrahydrodipicolinate reductase: dapB.
5) 2,3,4,5-Tetrahydrodipicolinate <=> LL-2,6-Diaminoheptanedioate. LL-2,6-Diaminoheptanedioate + 2-Oxoglutarate <=> 2,3,4,5-Tetrahydrodipicolinate + L-Glutamate + H2O (R07613, EC 2.6.1.83). Catalysed by LL-diaminopimelate aminotransferase: K6V26_12965, K6V26_13240.
6) LL-2,6-Diaminoheptanedioate <=> meso-2,6-Diaminoheptanedioate (R02735, EC 5.1.1.7). Catalysed by diaminopimelate epimerase: dapF (K6V26_12960).
7) meso-2,6-Diaminoheptanedioate <=> L-Lysine. meso-2,6-Diaminoheptanedioate <=> L-Lysine + CO2 (R00451, EC 4.1.1.20). Catalysed by diaminopimelate decarboxylase: lysA (K6V26_15710).

Tryptophan biosynthesis, chorismate => tryptophan (module M00023, complete in this genome):
1) Chorismate <=> Anthranilate. Chorismate + Ammonia <=> Anthranilate + Pyruvate + H2O (R00985, EC 4.1.3.27). Catalysed by anthranilate synthase component I: K6V26_04320; anthranilate synthase component II: K6V26_04315. Alternatively: Chorismate + L-Glutamine <=> Anthranilate + Pyruvate + L-Glutamate (R00986, EC 4.1.3.27). Catalysed by anthranilate synthase component I: K6V26_04320; anthranilate synthase component II: K6V26_04315.
2) Anthranilate <=> N-(5-Phospho-D-ribosyl)anthranilate. N-(5-Phospho-D-ribosyl)anthranilate + Diphosphate <=> Anthranilate + 5-Phospho-alpha-D-ribose 1-diphosphate (R01073, EC 2.4.2.18). Catalysed by anthranilate phosphoribosyltransferase: trpD (K6V26_04310).
3) N-(5-Phospho-D-ribosyl)anthranilate <=> 1-(2-Carboxyphenylamino)-1-deoxy-D-ribulose 5-phosphate (R03509, EC 5.3.1.24). Catalysed by phosphoribosylanthranilate isomerase: K6V26_04300.
4) 1-(2-Carboxyphenylamino)-1-deoxy-D-ribulose 5-phosphate <=> Indoleglycerol phosphate. 1-(2-Carboxyphenylamino)-1-deoxy-D-ribulose 5-phosphate <=> Indoleglycerol phosphate + CO2 + H2O (R03508, EC 4.1.1.48). Catalysed by indole-3-glycerol phosphate synthase: trpC (K6V26_04305).
5) Indoleglycerol phosphate <=> L-Tryptophan. L-Serine + Indoleglycerol phosphate <=> L-Tryptophan + D-Glyceraldehyde 3-phosphate + H2O (R02722, EC 4.2.1.20). Catalysed by tryptophan synthase alpha chain: trpA (K6V26_04295); tryptophan synthase beta chain: trpB (K6V26_04325); tryptophan synthase beta chain: K6V26_24875.

Pantothenate biosynthesis, valine/L-aspartate => pantothenate (module M00119, complete in this genome):
1) L-Valine <=> 3-Methyl-2-oxobutanoic acid. Reaction R01214 (K6V26_12685), as in step 5 of module M00019.
2) 3-Methyl-2-oxobutanoic acid <=> 2-Dehydropantoate. 5,10-Methylenetetrahydrofolate + 3-Methyl-2-oxobutanoic acid + H2O <=> Tetrahydrofolate + 2-Dehydropantoate (R01226, EC 2.1.2.11). Catalysed by 3-methyl-2-oxobutanoate hydroxymethyltransferase: panB (K6V26_11465).
3) 2-Dehydropantoate <=> (R)-Pantoate. (R)-Pantoate + NADP+ <=> 2-Dehydropantoate + NADPH + H+ (R02472, EC 1.1.1.169). Catalysed by 2-dehydropantoate 2-reductase: K6V26_05905.
4) New starting compound: L-Aspartate <=> beta-Alanine. L-Aspartate <=> beta-Alanine + CO2 (R00489, EC 4.1.1.11, 4.1.1.15). Catalysed by aspartate 1-decarboxylase: K6V26_00985; glutamate decarboxylase: K6V26_22445.
5) (R)-Pantoate + beta-Alanine <=> Pantothenate. ATP + (R)-Pantoate + beta-Alanine <=> AMP + Diphosphate + Pantothenate (R02473, EC 6.3.2.1). Catalysed by pantoate--beta-alanine ligase: panC (K6V26_00980).

Leucine biosynthesis, 2-oxoisovalerate => 2-oxoisocaproate (module M00432, complete in this genome):
1) 3-Methyl-2-oxobutanoic acid + Acetyl-CoA <=> alpha-Isopropylmalate. alpha-Isopropylmalate + CoA <=> Acetyl-CoA + 3-Methyl-2-oxobutanoic acid + H2O (R01213, EC 2.3.3.13). Catalysed by 2-isopropylmalate synthase: K6V26_16365.
2) alpha-Isopropylmalate <=> (2R,3S)-3-Isopropylmalate. alpha-Isopropylmalate <=> 2-Isopropylmaleate + H2O (R03968, EC 4.2.1.33). Catalysed by 3-isopropylmalate/(R)-2-methylmalate dehydratase large subunit: leuC (K6V26_16360); 3-isopropylmalate/(R)-2-methylmalate dehydratase small subunit: leuD (K6V26_16355). Then: (2R,3S)-3-Isopropylmalate <=> 2-Isopropylmaleate + H2O (R04001, EC 4.2.1.33). Catalysed by 3-isopropylmalate/(R)-2-methylmalate dehydratase large subunit: leuC; 3-isopropylmalate/(R)-2-methylmalate dehydratase small subunit: leuD.
3) (2R,3S)-3-Isopropylmalate => 4-Methyl-2-oxopentanoate. (2R,3S)-3-Isopropylmalate + NAD+ <=> (2S)-2-Isopropyl-3-oxosuccinate + NADH + H+ (R04426, EC 1.1.1.85). Catalysed by 3-isopropylmalate dehydrogenase: leuB (K6V26_16340). Then: 4-Methyl-2-oxopentanoate + CO2 <=> (2S)-2-Isopropyl-3-oxosuccinate (R01652). Non-enzymatic.

dTDP-L-Rha biosynthesis, Glc-1P => dTDP-L-Rha (module M00793, complete in this genome):
1) D-Glucose 1-phosphate <=> dTDP-glucose. dTTP + D-Glucose 1-phosphate <=> Diphosphate + dTDP-glucose (R02328, EC 2.7.7.24). Catalysed by glucose-1-phosphate thymidylyltransferase: rfbA (K6V26_05365), rfbA (K6V26_09360), rfbA (K6V26_10690).
2) dTDP-glucose <=> dTDP-4-oxo-6-deoxy-D-glucose. dTDP-glucose <=> dTDP-4-oxo-6-deoxy-D-glucose + H2O (R06513, EC 4.2.1.46). Catalysed by dTDP-glucose 4,6-dehydratase: rfbB (K6V26_05350), rfbB (K6V26_06340), K6V26_09375.
3) dTDP-4-oxo-6-deoxy-D-glucose <=> dTDP-4-dehydro-beta-L-rhamnose (R06514, EC 5.1.3.13). Catalysed by dTDP-4-dehydrorhamnose 3,5-epimerase: rfbC (K6V26_05360), rfbC (K6V26_06335), rfbC (K6V26_09365).
4) dTDP-4-dehydro-beta-L-rhamnose <=> dTDP-L-rhamnose. dTDP-L-rhamnose + NADP+ <=> dTDP-4-dehydro-beta-L-rhamnose + NADPH + H+ (R02777, EC 1.1.1.133). Catalysed by dTDP-4-dehydrorhamnose reductase: rfbD (K6V26_05355), rfbD (K6V26_09370), K6V26_24890, rfbD (K6V26_26460).

Cysteine biosynthesis, serine => cysteine (module M00021, complete in this genome):
1) L-Serine <=> O-Acetyl-L-serine. L-Serine + Acetyl-CoA <=> O-Acetyl-L-serine + CoA (R00586, EC 2.3.1.30). Catalysed by serine O-acetyltransferase: K6V26_09190, K6V26_10585, K6V26_23180.
2) O-Acetyl-L-serine + Hydrogen sulfide <=> L-Cysteine. O-Acetyl-L-serine + Hydrogen sulfide <=> L-Cysteine + Acetate (R00897, EC 2.5.1.47). Catalysed by cysteine synthase: cysK (K6V26_12390).

C5 isoprenoid biosynthesis, non-mevalonate pathway (module M00096, partly present):
1) D-Glyceraldehyde 3-phosphate + Pyruvate <=> 1-Deoxy-D-xylulose 5-phosphate. Pyruvate + D-Glyceraldehyde 3-phosphate <=> 1-Deoxy-D-xylulose 5-phosphate + CO2 (R05636, EC 2.2.1.7). Catalysed by 1-deoxy-D-xylulose-5-phosphate synthase: dxs (K6V26_25535).
2) 1-Deoxy-D-xylulose 5-phosphate <=> 2-C-Methyl-D-erythritol 4-phosphate. 2-C-Methyl-D-erythritol 4-phosphate + NADP+ <=> 1-Deoxy-D-xylulose 5-phosphate + NADPH + H+ (R05688, EC 1.1.1.267). Catalysed by 1-deoxy-D-xylulose-5-phosphate reductoisomerase: K6V26_14590.
3) 2-C-Methyl-D-erythritol 4-phosphate <=> 4-(Cytidine 5'-diphospho)-2-C-methyl-D-erythritol. 2-C-Methyl-D-erythritol 4-phosphate + CTP <=> 4-(Cytidine 5'-diphospho)-2-C-methyl-D-erythritol + Diphosphate (R05633, EC 2.7.7.60). Catalysed by 2-C-methyl-D-erythritol 4-phosphate cytidylyltransferase: K6V26_11930, K6V26_20065.
4) 4-(Cytidine 5'-diphospho)-2-C-methyl-D-erythritol <=> 2-Phospho-4-(cytidine 5'-diphospho)-2-C-methyl-D-erythritol. 4-(Cytidine 5'-diphospho)-2-C-methyl-D-erythritol + ATP <=> 2-Phospho-4-(cytidine 5'-diphospho)-2-C-methyl-D-erythritol + ADP (R05634, EC 2.7.1.148). Catalysed by 4-diphosphocytidyl-2-C-methyl-D-erythritol kinase: ispE (K6V26_08245).
5) 2-Phospho-4-(cytidine 5'-diphospho)-2-C-methyl-D-erythritol <=> 2-C-Methyl-D-erythritol 2,4-cyclodiphosphate. 2-Phospho-4-(cytidine 5'-diphospho)-2-C-methyl-D-erythritol <=> 2-C-Methyl-D-erythritol 2,4-cyclodiphosphate + CMP (R05637, EC 4.6.1.12). Catalysed by 2-C-methyl-D-erythritol 2,4-cyclodiphosphate synthase: ispF (K6V26_25195).
6) 2-C-Methyl-D-erythritol 2,4-cyclodiphosphate <=> 1-Hydroxy-2-methyl-2-butenyl 4-diphosphate. 2-C-Methyl-D-erythritol 2,4-cyclodiphosphate + 2 Reduced ferredoxin <=> 1-Hydroxy-2-methyl-2-butenyl 4-diphosphate + H2O + 2 Oxidized ferredoxin (R08689, EC 1.17.7.1). Catalysed by (E)-4-hydroxy-3-methylbut-2-enyl-diphosphate synthase: K6V26_23895. Alternatively: 1-Hydroxy-2-methyl-2-butenyl 4-diphosphate + H2O + Oxidized flavodoxin <=> 2-C-Methyl-D-erythritol 2,4-cyclodiphosphate + Reduced flavodoxin (R10859, EC 1.17.7.3). Catalysed by (E)-4-hydroxy-3-methylbut-2-enyl-diphosphate synthase: K6V26_23895.
7) 1-Hydroxy-2-methyl-2-butenyl 4-diphosphate <=> Isopentenyl diphosphate. 1-Hydroxy-2-methyl-2-butenyl 4-diphosphate + 2 Reduced ferredoxin + 2 H+ <=> Isopentenyl diphosphate + 2 Oxidized ferredoxin + H2O (R05884, EC 1.17.7.4). Catalysed by 4-hydroxy-3-methylbut-2-en-1-yl diphosphate reductase: K6V26_17500.
8) Isopentenyl diphosphate <=> Dimethylallyl diphosphate. Reaction R01123. No gene is listed for this step.

Shikimate pathway, phosphoenolpyruvate + erythrose-4P => chorismate (module M00022, partly present):
1) Phosphoenolpyruvate + D-Erythrose 4-phosphate <=> 2-Dehydro-3-deoxy-D-arabino-heptonate 7-phosphate. Reaction R01826. No gene is listed for this step.
2) 2-Dehydro-3-deoxy-D-arabino-heptonate 7-phosphate <=> 3-Dehydroquinate. 2-Dehydro-3-deoxy-D-arabino-heptonate 7-phosphate <=> 3-Dehydroquinate + Orthophosphate (R03083, EC 4.2.3.4). Catalysed by 3-dehydroquinate synthase: aroB (K6V26_25975).
3) 3-Dehydroquinate <=> 3-Dehydroshikimate. 3-Dehydroquinate <=> 3-Dehydroshikimate + H2O (R03084, EC 4.2.1.10). Catalysed by 3-dehydroquinate dehydratase II: aroQ (K6V26_24755).
4) 3-Dehydroshikimate <=> Shikimate. Reaction R02413. No gene is listed for this step.
5) Shikimate <=> Shikimate 3-phosphate. ATP + Shikimate <=> ADP + Shikimate 3-phosphate (R02412, EC 2.7.1.71). Catalysed by shikimate kinase: K6V26_21275.
6) Shikimate 3-phosphate <=> 5-O-(1-Carboxyvinyl)-3-phosphoshikimate. Phosphoenolpyruvate + Shikimate 3-phosphate <=> Orthophosphate + 5-O-(1-Carboxyvinyl)-3-phosphoshikimate (R03460, EC 2.5.1.19). Catalysed by 3-phosphoshikimate 1-carboxyvinyltransferase: K6V26_24145.
7) 5-O-(1-Carboxyvinyl)-3-phosphoshikimate <=> Chorismate. 5-O-(1-Carboxyvinyl)-3-phosphoshikimate <=> Chorismate + Orthophosphate (R01714, EC 4.2.3.5). Catalysed by chorismate synthase: aroC (K6V26_16465).

Threonine biosynthesis, aspartate => homoserine => threonine (module M00018, partly present):
1) L-Aspartate <=> 4-Phospho-L-aspartate. Reaction R00480 (K6V26_02985, K6V26_15715, thrA), as in step 1 of module M00527.
2) 4-Phospho-L-aspartate <=> L-Aspartate 4-semialdehyde. Reaction R02291 (K6V26_24910), as in step 2 of module M00527.
3) L-Aspartate 4-semialdehyde <=> L-Homoserine. L-Homoserine + NAD+ <=> L-Aspartate 4-semialdehyde + NADH + H+ (R01773, EC 1.1.1.3). Catalysed by bifunctional aspartokinase / homoserine dehydrogenase 1: thrA. Alternatively: L-Homoserine + NADP+ <=> L-Aspartate 4-semialdehyde + NADPH + H+ (R01775, EC 1.1.1.3). Catalysed by bifunctional aspartokinase / homoserine dehydrogenase 1: thrA.
4) L-Homoserine <=> O-Phospho-L-homoserine. Reaction R01771. No gene is listed for this step.
5) O-Phospho-L-homoserine <=> L-Threonine. O-Phospho-L-homoserine + H2O <=> L-Threonine + Orthophosphate (R01466, EC 4.2.3.1). Catalysed by threonine synthase: thrC (K6V26_05600).

Heme biosynthesis, plants and bacteria, glutamate => heme (module M00121, partly present):
1) L-Glutamate <=> L-Glutamyl-tRNA(Glu). tRNA(Glu) + L-Glutamate + ATP <=> L-Glutamyl-tRNA(Glu) + Diphosphate + AMP (R05578, EC 6.1.1.17). Catalysed by glutamyl-tRNA synthetase: gltX (K6V26_28070).
2) L-Glutamyl-tRNA(Glu) <=> (S)-4-Amino-5-oxopentanoate. Reaction R04109. No gene is listed for this step.
3) (S)-4-Amino-5-oxopentanoate <=> 5-Aminolevulinate. Reaction R02272. No gene is listed for this step.
4) 5-Aminolevulinate <=> Porphobilinogen. Reaction R00036. No gene is listed for this step.
5) Porphobilinogen <=> Hydroxymethylbilane. Reaction R00084. No gene is listed for this step.
6) Hydroxymethylbilane <=> Uroporphyrinogen III. Hydroxymethylbilane <=> Uroporphyrinogen III + H2O (R03165, EC 4.2.1.75). Catalysed by uroporphyrinogen-III synthase: K6V26_22785.
7) Uroporphyrinogen III <=> Coproporphyrinogen III. Uroporphyrinogen III <=> Coproporphyrinogen III + 4 CO2 (R03197, EC 4.1.1.37). Catalysed by uroporphyrinogen decarboxylase: K6V26_16250, K6V26_16980, K6V26_17230, K6V26_17240, K6V26_24030.
8) Coproporphyrinogen III <=> Protoporphyrinogen IX. Coproporphyrinogen III + 2 S-Adenosyl-L-methionine <=> Protoporphyrinogen IX + 2 CO2 + 2 L-Methionine + 2 5'-Deoxyadenosine (R06895, EC 1.3.98.3). Catalysed by oxygen-independent coproporphyrinogen III oxidase: hemN (K6V26_15955).
9) Protoporphyrinogen IX <=> Protoporphyrin. Protoporphyrinogen IX + 3 Oxygen <=> Protoporphyrin + 3 Hydrogen peroxide (R03222, EC 1.3.3.4). Catalysed by protoporphyrinogen/coproporphyrinogen III oxidase: hemG (K6V26_15950).
10) Protoporphyrin <=> Heme. Reaction R00310. No gene is listed for this step.

Glyoxylate cycle (module M00012, partly present):
1) Acetyl-CoA + Oxaloacetate <=> Citrate. Citrate + CoA <=> Acetyl-CoA + H2O + Oxaloacetate (R00351, EC 2.3.3.1, 2.3.3.5). Catalysed by citrate synthase: K6V26_07085.
2) Citrate <=> cis-Aconitate. Citrate <=> cis-Aconitate + H2O (R01325, EC 4.2.1.3). Catalysed by aconitate hydratase: K6V26_07075.
3) cis-Aconitate <=> Isocitrate. Isocitrate <=> cis-Aconitate + H2O (R01900, EC 4.2.1.3). Catalysed by aconitate hydratase: K6V26_07075.
4) Isocitrate <=> Glyoxylate. Reaction R00479. No gene is listed for this step.
5) Acetyl-CoA + Glyoxylate => (S)-Malate. Reaction R00472 or R00473 then R10612. No gene is listed for this step.
6) (S)-Malate <=> Oxaloacetate. (S)-Malate + NAD+ <=> Oxaloacetate + NADH + H+ (R00342, EC 1.1.1.37). Catalysed by malate dehydrogenase: mdh (K6V26_02025), K6V26_08230.

Ornithine-ammonia cycle (module M00978, partly present):
1) Ammonia <=> L-Glutamine. ATP + L-Glutamate + Ammonia <=> ADP + Orthophosphate + L-Glutamine (R00253, EC 6.3.1.2). Catalysed by glutamine synthetase: K6V26_04515, K6V26_12990, K6V26_16975.
2) L-Glutamine <=> Carbamoyl phosphate. 2 ATP + L-Glutamine + HCO3- + H2O <=> 2 ADP + Orthophosphate + L-Glutamate + Carbamoyl phosphate (R00575, EC 6.3.5.5). Catalysed by carbamoyl-phosphate synthase large subunit: carB (K6V26_12835), carB (K6V26_19660); carbamoyl-phosphate synthase small subunit: carA (K6V26_12840).
3) Carbamoyl phosphate <=> L-Citrulline. Reaction R01398. No gene is listed for this step.
4) L-Citrulline <=> N-(L-Arginino)succinate. ATP + L-Citrulline + L-Aspartate <=> AMP + Diphosphate + N-(L-Arginino)succinate (R01954, EC 6.3.4.5). Catalysed by argininosuccinate synthase: K6V26_02350.
5) N-(L-Arginino)succinate <=> L-Arginine. N-(L-Arginino)succinate <=> Fumarate + L-Arginine (R01086, EC 4.3.2.1). Catalysed by argininosuccinate lyase: argH (K6V26_17870).
6) L-Arginine <=> CO2 + Ammonia. Reaction R13308. No gene is listed for this step.

Phenylalanine biosynthesis, chorismate => phenylpyruvate => phenylalanine (module M00024, partly present):
1) Chorismate <=> Prephenate (R01715, EC 5.4.99.5). Catalysed by chorismate mutase: K6V26_13245.
2) Prephenate <=> Phenylpyruvate. Prephenate <=> Phenylpyruvate + H2O + CO2 (R01373, EC 4.2.1.51). Catalysed by prephenate dehydratase: K6V26_13235.
3) Phenylpyruvate <=> L-Phenylalanine. L-Phenylalanine + 2-Oxoglutarate <=> Phenylpyruvate + L-Glutamate (R00694, EC 2.6.1.1, 2.6.1.9). Catalysed by aspartate aminotransferase: K6V26_02470, K6V26_18975; histidinol-phosphate aminotransferase: hisC.

C10-C20 isoprenoid biosynthesis, bacteria (module M00364, partly present):
1) Dimethylallyl diphosphate + Isopentenyl diphosphate <=> Geranyl diphosphate. Dimethylallyl diphosphate + Isopentenyl diphosphate <=> Diphosphate + Geranyl diphosphate (R01658, EC 2.5.1.1). Catalysed by geranylgeranyl diphosphate synthase, type II: K6V26_17520.
2) Geranyl diphosphate + Isopentenyl diphosphate <=> trans,trans-Farnesyl diphosphate. Geranyl diphosphate + Isopentenyl diphosphate <=> Diphosphate + trans,trans-Farnesyl diphosphate (R02003, EC 2.5.1.10). Catalysed by geranylgeranyl diphosphate synthase, type II: K6V26_17520.
3) trans,trans-Farnesyl diphosphate + Isopentenyl diphosphate <=> Geranylgeranyl diphosphate. trans,trans-Farnesyl diphosphate + Isopentenyl diphosphate <=> Diphosphate + Geranylgeranyl diphosphate (R02061, EC 2.5.1.29). Catalysed by geranylgeranyl diphosphate synthase, type II: K6V26_17520.

Further reactions:
  Chorismate <=> Isochorismate (R01717, EC 5.4.4.2). Catalysed by isochorismate synthase: K6V26_08565.
  Isochorismate <=> 2-Succinyl-5-enolpyruvyl-6-hydroxy-3-cyclohexene-1-carboxylate. Isochorismate + 2-Oxoglutarate <=> 2-Succinyl-5-enolpyruvyl-6-hydroxy-3-cyclohexene-1-carboxylate + CO2 (R08165, EC 2.2.1.9). Catalysed by 2-succinyl-5-enolpyruvyl-6-hydroxy-3-cyclohexene-1-carboxylate synthase: menD (K6V26_08560).
  2-Succinylbenzoyl-CoA <=> 1,4-Dihydroxy-2-naphthoyl-CoA. 2-Succinylbenzoyl-CoA <=> 1,4-Dihydroxy-2-naphthoyl-CoA + H2O (R07263, EC 4.1.3.36). Catalysed by naphthoate synthase: menB (K6V26_08555).
  2-Phosphoglycolate <=> Glycolate. 2-Phosphoglycolate + H2O <=> Glycolate + Orthophosphate (R01334, EC 3.1.3.18). Catalysed by phosphoglycolate phosphatase: K6V26_01380, K6V26_28135.
  Hydrogen peroxide <=> Oxygen. 2 Hydrogen peroxide <=> Oxygen + 2 H2O (R00009, EC 1.11.1.6). Catalysed by catalase: K6V26_10810.
  Glycine <=> L-Serine. 5,10-Methylenetetrahydrofolate + Glycine + H2O <=> Tetrahydrofolate + L-Serine (R00945, EC 2.1.2.1). Catalysed by glycine hydroxymethyltransferase: K6V26_10965.
  Glycine <=> Ammonia. Glycine + Tetrahydrofolate + NAD+ <=> 5,10-Methylenetetrahydrofolate + Ammonia + CO2 + NADH + H+ (R01221, EC 1.4.1.27). Catalysed by glycine cleavage system P protein (glycine dehydrogenase): gcvP (K6V26_02825); dihydrolipoyl dehydrogenase: lpdA (K6V26_08115), lpdA (K6V26_22775); glycine cleavage system T protein (aminomethyltransferase): gcvT (K6V26_05570); glycine cleavage system H protein: gcvH (K6V26_23905).
  1,4-Dihydroxy-2-naphthoate + all-trans-Polyprenyl diphosphate <=> Demethylmenaquinol. all-trans-Polyprenyl diphosphate + 1,4-Dihydroxy-2-naphthoate <=> Demethylmenaquinol + Diphosphate + CO2 (R10757, EC 2.5.1.74). Catalysed by 1,4-dihydroxy-2-naphthoate polyprenyltransferase: K6V26_13995.
  Demethylmenaquinol <=> Menaquinol. Demethylmenaquinol + S-Adenosyl-L-methionine <=> Menaquinol + S-Adenosyl-L-homocysteine (R09736, EC 2.1.1.163). Catalysed by demethylmenaquinone methyltransferase / 2-methoxy-6-polyprenyl-1,4-benzoquinol methylase: ubiE (K6V26_02510).
  2-Methoxy-6-all-trans-polyprenyl-1,4-benzoquinol <=> 5-Methoxy-2-methyl-3-(all-trans-polyprenyl)benzene-1,4-diol. S-Adenosyl-L-methionine + 2-Methoxy-6-all-trans-polyprenyl-1,4-benzoquinol <=> S-Adenosyl-L-homocysteine + 5-Methoxy-2-methyl-3-(all-trans-polyprenyl)benzene-1,4-diol (R09737, EC 2.1.1.201). Catalysed by demethylmenaquinone methyltransferase / 2-methoxy-6-polyprenyl-1,4-benzoquinol methylase: ubiE.
  D-Fructose 6-phosphate <=> D-Mannose 6-phosphate. D-Mannose 6-phosphate <=> D-Fructose 6-phosphate (R00772, EC 5.3.1.8). Catalysed by mannose-6-phosphate isomerase: K6V26_05900.
  D-Mannose 6-phosphate <=> D-Mannose 1-phosphate (R01818, EC 5.4.2.8). Catalysed by phosphomannomutase: glmM (K6V26_13445).
  D-Mannose 1-phosphate <=> GDP-mannose. GTP + D-Mannose 1-phosphate <=> Diphosphate + GDP-mannose (R00885, EC 2.7.7.13). Catalysed by mannose-1-phosphate guanylyltransferase: K6V26_00730, K6V26_24410.
  Anthraniloyl-CoA <=> 2-Methylquinolin-4-ol. Anthraniloyl-CoA + 2 Malonyl-CoA <=> 2-Methylquinolin-4-ol + 3 CO2 + 3 CoA (R12049, EC 2.3.1.-). Catalysed by acyl carrier protein: K6V26_04110, K6V26_21410.
  Indoleglycerol phosphate <=> Indole. Indoleglycerol phosphate <=> Indole + D-Glyceraldehyde 3-phosphate (R02340, EC 4.2.1.20). Catalysed by tryptophan synthase alpha chain: trpA; tryptophan synthase beta chain: trpB; tryptophan synthase beta chain: K6V26_24875.
  L-Methionine <=> S-Adenosyl-L-methionine. Orthophosphate + Diphosphate + S-Adenosyl-L-methionine <=> ATP + L-Methionine + H2O (R00177, EC 2.5.1.6). Catalysed by S-adenosylmethionine synthetase: metK (K6V26_27240).
  ADP-glucose <=> Amylose. ADP-glucose + Amylose <=> ADP + Amylose (R02421, EC 2.4.1.21). Catalysed by starch synthase: K6V26_00975.
  Amylose <=> Starch (R02110, EC 2.4.1.18). Catalysed by 1,4-alpha-glucan branching enzyme: K6V26_05895.
  12,18-Didecarboxysiroheme <=> Fe-coproporphyrin III (R12001). Catalysed by Fe-coproporphyrin III synthase: K6V26_23225.
  L-Arogenate <=> L-Phenylalanine. L-Arogenate <=> L-Phenylalanine + H2O + CO2 (R00691, EC 4.2.1.51). Catalysed by prephenate dehydratase: K6V26_13235.
  trans,trans-Farnesyl diphosphate <=> di-trans,poly-cis-Undecaprenyl diphosphate. trans,trans-Farnesyl diphosphate + 8 Isopentenyl diphosphate <=> di-trans,poly-cis-Undecaprenyl diphosphate + 8 Diphosphate (R06447, EC 2.5.1.31). Catalysed by undecaprenyl diphosphate synthase: K6V26_17785.
  trans,trans-Farnesyl diphosphate <=> all-trans-Octaprenyl diphosphate. trans,trans-Farnesyl diphosphate + 5 Isopentenyl diphosphate <=> all-trans-Octaprenyl diphosphate + 5 Diphosphate (R09248, EC 2.5.1.90). Catalysed by octaprenyl-diphosphate synthase: K6V26_22200.
  Acyl-carrier protein + Malonyl-CoA <=> Malonyl-[acyl-carrier protein]. Malonyl-CoA + Acyl-carrier protein <=> CoA + Malonyl-[acyl-carrier protein] (R01626, EC 2.3.1.39). Catalysed by [acyl-carrier-protein] S-malonyltransferase: fabD (K6V26_05110).
  Acetyl-CoA <=> Malonyl-CoA. ATP + Acetyl-CoA + HCO3- <=> ADP + Orthophosphate + Malonyl-CoA (R00742, EC 6.4.1.2). Catalysed by acetyl-CoA carboxylase, biotin carboxylase subunit: accC (K6V26_08610), accC (K6V26_19750).
  Acetate <=> Acetyl-CoA. ATP + Acetate + CoA <=> AMP + Diphosphate + Acetyl-CoA (R00235, EC 6.2.1.1). Catalysed by acetyl-CoA synthetase: K6V26_00890.
